A KEGG organism pathway
Organism: Paenibacillus sp. RUD330 (Prokaryotes > Bacteria > Bacilli > Paenibacillus)
The steps and any description are KEGG's general ones. This genome's genes are matched to them by orthology.
Only part of this genome's gene assignments is listed here.

Reaction sequence 1 (genes listed for only part of it):
1) 5-Phospho-alpha-D-ribose 1-diphosphate + L-Glutamine => 5-Phosphoribosylamine. Reaction R01072.
2) 5-Phosphoribosylamine => 5'-Phosphoribosylglycinamide. Reaction R04144.
3) 5'-Phosphoribosylglycinamide => 5'-Phosphoribosyl-N-formylglycinamide. Reaction R04325 or R06974.
4) 5'-Phosphoribosyl-N-formylglycinamide => 2-(Formamido)-N1-(5'-phosphoribosyl)acetamidine. ATP + 5'-Phosphoribosyl-N-formylglycinamide + L-Glutamine + H2O <=> ADP + Orthophosphate + 2-(Formamido)-N1-(5'-phosphoribosyl)acetamidine + L-Glutamate (R04463, EC 6.3.5.3). Catalysed by phosphoribosylformylglycinamidine synthase subunit PurS: purS (CIC07_13415); phosphoribosylformylglycinamidine synthase subunit PurQ / glutaminase: purQ (CIC07_13410); phosphoribosylformylglycinamidine synthase subunit PurL: purL (CIC07_13405).
5) 2-(Formamido)-N1-(5'-phosphoribosyl)acetamidine => Aminoimidazole ribotide. Reaction R04208.
6) Aminoimidazole ribotide => 5-Carboxyamino-1-(5-phospho-D-ribosyl)imidazole. ATP + Aminoimidazole ribotide + HCO3- <=> ADP + Orthophosphate + 5-Carboxyamino-1-(5-phospho-D-ribosyl)imidazole (R07404, EC 6.3.4.18). Catalysed by 5-(carboxyamino)imidazole ribonucleotide synthase: purK (CIC07_13430).
7) 5-Carboxyamino-1-(5-phospho-D-ribosyl)imidazole <=> 1-(5-Phospho-D-ribosyl)-5-amino-4-imidazolecarboxylate. Reaction R07405.
8) 1-(5-Phospho-D-ribosyl)-5-amino-4-imidazolecarboxylate <=> 1-(5'-Phosphoribosyl)-5-amino-4-(N-succinocarboxamide)-imidazole. ATP + 1-(5-Phospho-D-ribosyl)-5-amino-4-imidazolecarboxylate + L-Aspartate <=> ADP + Orthophosphate + 1-(5'-Phosphoribosyl)-5-amino-4-(N-succinocarboxamide)-imidazole (R04591, EC 6.3.2.6). Catalysed by phosphoribosylaminoimidazole-succinocarboxamide synthase: CIC07_13420.
9) 1-(5'-Phosphoribosyl)-5-amino-4-(N-succinocarboxamide)-imidazole <=> 1-(5'-Phosphoribosyl)-5-amino-4-imidazolecarboxamide. 1-(5'-Phosphoribosyl)-5-amino-4-(N-succinocarboxamide)-imidazole <=> Fumarate + 1-(5'-Phosphoribosyl)-5-amino-4-imidazolecarboxamide (R04559, EC 4.3.2.2). Catalysed by adenylosuccinate lyase: purB (CIC07_13425).
10) 1-(5'-Phosphoribosyl)-5-amino-4-imidazolecarboxamide => 1-(5'-Phosphoribosyl)-5-formamido-4-imidazolecarboxamide. 10-Formyltetrahydrofolate + 1-(5'-Phosphoribosyl)-5-amino-4-imidazolecarboxamide <=> Tetrahydrofolate + 1-(5'-Phosphoribosyl)-5-formamido-4-imidazolecarboxamide (R04560, EC 2.1.2.3). Catalysed by phosphoribosylaminoimidazolecarboxamide formyltransferase / IMP cyclohydrolase: purH (CIC07_13385).
11) 1-(5'-Phosphoribosyl)-5-formamido-4-imidazolecarboxamide <=> IMP. IMP + H2O <=> 1-(5'-Phosphoribosyl)-5-formamido-4-imidazolecarboxamide (R01127, EC 3.5.4.10). Catalysed by phosphoribosylaminoimidazolecarboxamide formyltransferase / IMP cyclohydrolase: purH.

Reaction sequence 2 (genes listed for only part of it):
1) IMP => N6-(1,2-Dicarboxyethyl)-AMP. Reaction R01135.
2) N6-(1,2-Dicarboxyethyl)-AMP => AMP. N6-(1,2-Dicarboxyethyl)-AMP <=> Fumarate + AMP (R01083, EC 4.3.2.2). Catalysed by adenylosuccinate lyase: purB.
3) AMP <=> ADP. ATP + AMP <=> 2 ADP (R00127, EC 2.7.4.3). Catalysed by adenylate kinase: CIC07_20350.
4) ADP <=> ATP. ATP + NDP <=> ADP + Nucleoside triphosphate (R00331, EC 2.7.4.6). Catalysed by nucleoside-diphosphate kinase: ndk (CIC07_02600).

Reaction sequence 3 (genes listed for only part of it):
1) IMP => Xanthosine 5'-phosphate. Reaction R01130.
2) Xanthosine 5'-phosphate => GMP. ATP + Xanthosine 5'-phosphate + Ammonia <=> AMP + Diphosphate + GMP (R01230, EC 6.3.5.2). Catalysed by GMP synthase (glutamine-hydrolysing): guaA (CIC07_13465). Alternatively: ATP + Xanthosine 5'-phosphate + L-Glutamine + H2O <=> AMP + Diphosphate + GMP + L-Glutamate (R01231, EC 6.3.5.2). Catalysed by GMP synthase (glutamine-hydrolysing): guaA.
3) GMP <=> GDP. ATP + GMP <=> ADP + GDP (R00332, EC 2.7.4.8). Catalysed by guanylate kinase: gmk (CIC07_06550).
4) GDP <=> GTP. ATP + GDP <=> ADP + GTP (R00330, EC 2.7.4.6). Catalysed by nucleoside-diphosphate kinase: ndk.

Reaction sequence 4:
1) ADP => dADP. dADP + Thioredoxin disulfide + H2O <=> Thioredoxin + ADP (R02017, EC 1.17.4.1). Catalysed by ribonucleoside-diphosphate reductase beta chain: nrdF (CIC07_12215).
2) dADP <=> dATP. ATP + dADP <=> ADP + dATP (R01137, EC 2.7.4.6). Catalysed by nucleoside-diphosphate kinase: ndk.
3) New starting compound: GDP => dGDP. dGDP + Thioredoxin disulfide + H2O <=> GDP + Thioredoxin (R02019, EC 1.17.4.1). Catalysed by ribonucleoside-diphosphate reductase beta chain: nrdF.
4) dGDP <=> dGTP. ATP + dGDP <=> ADP + dGTP (R01857, EC 2.7.4.6). Catalysed by nucleoside-diphosphate kinase: ndk.
5) New starting compound: CDP => dCDP. dCDP + Thioredoxin disulfide + H2O <=> Thioredoxin + CDP (R02024, EC 1.17.4.1). Catalysed by ribonucleoside-diphosphate reductase beta chain: nrdF.
6) dCDP => dCTP. ATP + dCDP <=> ADP + dCTP (R02326, EC 2.7.4.6). Catalysed by nucleoside-diphosphate kinase: ndk.
7) New starting compound: UDP => dUDP. dUDP + Thioredoxin disulfide + H2O <=> Thioredoxin + UDP (R02018, EC 1.17.4.1). Catalysed by ribonucleoside-diphosphate reductase beta chain: nrdF.
8) dUDP => dUTP. ATP + dUDP <=> ADP + dUTP (R02331, EC 2.7.4.6). Catalysed by nucleoside-diphosphate kinase: ndk.

Further reactions:
* Adenosine => Inosine. Adenosine + H2O <=> Inosine + Ammonia (R01560, EC 3.5.4.4). Catalysed by adenosine deaminase: add (CIC07_09110).
* Inosine <=> Hypoxanthine. Inosine + Orthophosphate <=> Hypoxanthine + alpha-D-Ribose 1-phosphate (R01863, EC 2.4.2.1). Catalysed by purine-nucleoside phosphorylase: deoD (CIC07_04985).
* Hypoxanthine => Xanthine. Hypoxanthine + NAD+ + H2O <=> Xanthine + NADH + H+ (R01768, EC 1.17.1.4). Catalysed by xanthine dehydrogenase molybdenum-binding subunit: pucD (CIC07_12160).
* Xanthine => Urate. Xanthine + NAD+ + H2O <=> Urate + NADH + H+ (R02103, EC 1.17.1.4). Catalysed by xanthine dehydrogenase molybdenum-binding subunit: pucD.
* 5-Hydroxyisourate => 5-Hydroxy-2-oxo-4-ureido-2,5-dihydro-1H-imidazole-5-carboxylate. 5-Hydroxyisourate + H2O <=> 5-Hydroxy-2-oxo-4-ureido-2,5-dihydro-1H-imidazole-5-carboxylate (R06601, EC 3.5.2.17). Catalysed by 5-hydroxyisourate hydrolase: uraH (CIC07_12140).
* 5-Hydroxy-2-oxo-4-ureido-2,5-dihydro-1H-imidazole-5-carboxylate => (S)-Allantoin. 5-Hydroxy-2-oxo-4-ureido-2,5-dihydro-1H-imidazole-5-carboxylate <=> (S)-Allantoin + CO2 (R06604, EC 4.1.1.97). Catalysed by 2-oxo-4-hydroxy-4-carboxy-5-ureidoimidazoline decarboxylase: uraD (CIC07_12145).
* (S)-Allantoin <=> Allantoate. (S)-Allantoin + H2O <=> Allantoate (R02425, EC 3.5.2.5). Catalysed by allantoinase: allB (CIC07_12135).
* Guanosine <=> Guanine. Guanosine + Orthophosphate <=> Guanine + alpha-D-Ribose 1-phosphate (R02147, EC 2.4.2.1). Catalysed by purine-nucleoside phosphorylase: deoD.
* Adenine => Hypoxanthine. Adenine + H2O <=> Hypoxanthine + Ammonia (R01244, EC 3.5.4.2). Catalysed by adenine deaminase: ade (CIC07_16305).
* Hypoxanthine => IMP. IMP + Diphosphate <=> Hypoxanthine + 5-Phospho-alpha-D-ribose 1-diphosphate (R01132, EC 2.4.2.8). Catalysed by hypoxanthine phosphoribosyltransferase: hpt (CIC07_17325).
* Adenine <=> Deoxyadenosine. Deoxyadenosine + Orthophosphate <=> Adenine + 2-Deoxy-D-ribose 1-phosphate (R02557, EC 2.4.2.1). Catalysed by purine-nucleoside phosphorylase: deoD.
* dAMP <=> dADP. ATP + dAMP <=> ADP + dADP (R01547, EC 2.7.4.3). Catalysed by adenylate kinase: CIC07_20350.
* Deoxyadenosine => Deoxyinosine. Deoxyadenosine + H2O <=> Deoxyinosine + Ammonia (R02556, EC 3.5.4.4). Catalysed by adenosine deaminase: add.
* Deoxyinosine <=> Hypoxanthine. Deoxyinosine + Orthophosphate <=> Hypoxanthine + 2-Deoxy-D-ribose 1-phosphate (R02748, EC 2.4.2.1). Catalysed by purine-nucleoside phosphorylase: deoD.
* Adenosine <=> Adenine. Adenosine + Orthophosphate <=> Adenine + alpha-D-Ribose 1-phosphate (R01561, EC 2.4.2.1). Catalysed by purine-nucleoside phosphorylase: deoD.
* Xanthine => Xanthosine 5'-phosphate. Xanthosine 5'-phosphate + Diphosphate <=> Xanthine + 5-Phospho-alpha-D-ribose 1-diphosphate (R02142, EC 2.4.2.8). Catalysed by hypoxanthine phosphoribosyltransferase: hpt.
* Xanthosine <=> Xanthine. Xanthosine + Orthophosphate <=> Xanthine + alpha-D-Ribose 1-phosphate (R02297, EC 2.4.2.1). Catalysed by purine-nucleoside phosphorylase: deoD.
* Urea => HCO3- + Ammonia. Urea + 2 H2O <=> HCO3- + 2 Ammonia (R13420, EC 3.5.1.5). Catalysed by urease subunit alpha: ureC (CIC07_08950); urease subunit gamma: CIC07_08960.
* Guanine => GMP. GMP + Diphosphate <=> Guanine + 5-Phospho-alpha-D-ribose 1-diphosphate (R01229, EC 2.4.2.8). Catalysed by hypoxanthine phosphoribosyltransferase: hpt.
* dGTP => dGMP. dGTP + H2O <=> dGMP + Diphosphate (R01855, EC 3.6.1.-). Catalysed by XTP/dITP diphosphohydrolase: rdgB (CIC07_09765).
* dGMP <=> dGDP. ATP + dGMP <=> ADP + dGDP (R02090, EC 2.7.4.8). Catalysed by guanylate kinase: gmk.
* N6-Succino-2-amino-2'-deoxyadenylate => dZMP. N6-Succino-2-amino-2'-deoxyadenylate <=> dZMP + Fumarate (R12851, EC 4.3.2.2). Catalysed by adenylosuccinate lyase: purB.
* dZMP => dZDP. dZMP + ATP <=> dZDP + ADP (R12852, EC 2.7.4.8). Catalysed by guanylate kinase: gmk.
* dZDP => dZTP. dZDP + ATP <=> dZTP + ADP (R12853, EC 2.7.4.6). Catalysed by nucleoside-diphosphate kinase: ndk.
* Deoxyguanosine <=> Guanine. Deoxyguanosine + Orthophosphate <=> Guanine + 2-Deoxy-D-ribose 1-phosphate (R01969, EC 2.4.2.1). Catalysed by purine-nucleoside phosphorylase: deoD.
* IDP <=> ITP. ATP + IDP <=> ADP + ITP (R00722, EC 2.7.4.6). Catalysed by nucleoside-diphosphate kinase: ndk.
* ITP => IMP. ITP + H2O <=> IMP + Diphosphate (R00720, EC 3.6.1.66). Catalysed by XTP/dITP diphosphohydrolase: rdgB.
* alpha-D-Ribose 1-phosphate <=> D-Ribose 5-phosphate (R01057, EC 5.4.2.7). Catalysed by phosphopentomutase: deoB (CIC07_04990).
* XTP => Xanthosine 5'-phosphate. XTP + H2O <=> Xanthosine 5'-phosphate + Diphosphate (R02720, EC 3.6.1.66). Catalysed by XTP/dITP diphosphohydrolase: rdgB.
* dIDP <=> dITP. ATP + dIDP <=> ADP + dITP (R03530, EC 2.7.4.6). Catalysed by nucleoside-diphosphate kinase: ndk.
* dITP => 2'-Deoxyinosine 5'-phosphate. dITP + H2O <=> 2'-Deoxyinosine 5'-phosphate + Diphosphate (R03531, EC 3.6.1.66). Catalysed by XTP/dITP diphosphohydrolase: rdgB.
* Sulfate => Adenylyl sulfate. ATP + Sulfate <=> Diphosphate + Adenylyl sulfate (R00529, EC 2.7.7.4). Catalysed by sulfate adenylyltransferase: sat (CIC07_20420).

The pathway described above: Purine metabolism - Paenibacillus sp. RUD330
KEGG pathway prud00230
Class: Metabolism > Nucleotide metabolism

Modules complete in this genome:
* De novo purine biosynthesis, PRPP + glutamine => IMP (M00048)
* Adenine ribonucleotide biosynthesis, IMP => ADP,ATP (M00049)
